Pathway: Biosynthesis of amino acids - Aliivibrio fischeri MJ11
KEGG pathway vfm01230
Organism: Aliivibrio fischeri MJ11 (Prokaryotes > Bacteria > other Gammaproteobacteria > Aliivibrio)
Derived from the reference map by orthology, which does not show that the pathway is active here.
Class: Pathway map

This map presents a modular architecture of the biosynthesis pathways of twenty amino acids, which may be viewed as consisting of the core part and its extensions. The core part is the KEGG module for conversion of three-carbon compounds from glyceraldehyde-3P to pyruvate, together with the pathways around serine and glycine. This KEGG module is the most conserved one in the KEGG MODULE database and is found in almost all the completely sequenced genomes. The extensions are the pathways containing the reaction modules RM001, RM033, RM032, and RM002 for biosynthesis of branched-chain amino acids (left) and basic amino acids (bottom), and the pathways for biosynthesis of histidine and aromatic amino acids (top right). It is interesting to note that the so-called essential amino acids that cannot be synthesized in human and other organisms generally appear in these extensions. Furthermore, the bottom extension of basic amino acids appears to be most divergent containing multiple pathways for lysine biosynthesis and multiple gene sets for arginine biosynthesis.

Valine/isoleucine biosynthesis, pyruvate => valine / 2-oxobutanoate => isoleucine (module M00019, complete in this genome)
(1) Pyruvate => (S)-2-Acetolactate. (S)-2-Acetolactate + CO2 <=> 2 Pyruvate (R00226, EC 2.2.1.6). Catalysed by acetolactate synthase I/II/III large subunit: ilvB_1 (VFMJ11_2375), ilvB_2 (VFMJ11_2691); acetolactate synthase I/III small subunit: ilvN (VFMJ11_2374); acetolactate synthase II small subunit: VFMJ11_2692.
(2) (S)-2-Acetolactate <=> 3-Hydroxy-3-methyl-2-oxobutanoic acid (R05071, EC 1.1.1.86). Catalysed by ketol-acid reductoisomerase: VFMJ11_2657.
(3) 3-Hydroxy-3-methyl-2-oxobutanoic acid => (R)-2,3-Dihydroxy-3-methylbutanoate. (R)-2,3-Dihydroxy-3-methylbutanoate + NADP+ <=> 3-Hydroxy-3-methyl-2-oxobutanoic acid + NADPH + H+ (R04440, EC 1.1.1.86). Catalysed by ketol-acid reductoisomerase: VFMJ11_2657.
Alternative to steps 2-3: (S)-2-Acetolactate => (R)-2,3-Dihydroxy-3-methylbutanoate. (R)-2,3-Dihydroxy-3-methylbutanoate + NADP+ <=> (S)-2-Acetolactate + NADPH + H+ (R04439, EC 1.1.1.86). Catalysed by ketol-acid reductoisomerase: VFMJ11_2657.
(4) (R)-2,3-Dihydroxy-3-methylbutanoate => 3-Methyl-2-oxobutanoic acid. (R)-2,3-Dihydroxy-3-methylbutanoate <=> 3-Methyl-2-oxobutanoic acid + H2O (R04441, EC 4.2.1.9). Catalysed by dihydroxy-acid dehydratase: ilvD (VFMJ11_2694), VFMJ11_A0041.
(5) 3-Methyl-2-oxobutanoic acid <=> L-Valine. L-Valine + 2-Oxoglutarate <=> 3-Methyl-2-oxobutanoic acid + L-Glutamate (R01214, EC 2.6.1.42). Catalysed by branched-chain amino acid aminotransferase: ilvE (VFMJ11_2693).
(6) New starting compound: 2-Oxobutanoate => (S)-2-Aceto-2-hydroxybutanoate. Pyruvate + 2-Oxobutanoate <=> (S)-2-Aceto-2-hydroxybutanoate + CO2 (R08648, EC 2.2.1.6). Catalysed by acetolactate synthase I/II/III large subunit: ilvB_1, ilvB_2; acetolactate synthase I/III small subunit: ilvN; acetolactate synthase II small subunit: VFMJ11_2692.
(7) (S)-2-Aceto-2-hydroxybutanoate <=> (R)-3-Hydroxy-3-methyl-2-oxopentanoate (R05069, EC 1.1.1.86). Catalysed by ketol-acid reductoisomerase: VFMJ11_2657.
(8) (R)-3-Hydroxy-3-methyl-2-oxopentanoate => (R)-2,3-Dihydroxy-3-methylpentanoate. (R)-2,3-Dihydroxy-3-methylpentanoate + NADP+ <=> (R)-3-Hydroxy-3-methyl-2-oxopentanoate + NADPH + H+ (R05068, EC 1.1.1.86). Catalysed by ketol-acid reductoisomerase: VFMJ11_2657.
(9) (R)-2,3-Dihydroxy-3-methylpentanoate => (S)-3-Methyl-2-oxopentanoic acid. (R)-2,3-Dihydroxy-3-methylpentanoate <=> (S)-3-Methyl-2-oxopentanoic acid + H2O (R05070, EC 4.2.1.9). Catalysed by dihydroxy-acid dehydratase: ilvD, VFMJ11_A0041.
(10) (S)-3-Methyl-2-oxopentanoic acid <=> L-Isoleucine. L-Isoleucine + 2-Oxoglutarate <=> (S)-3-Methyl-2-oxopentanoic acid + L-Glutamate (R02199, EC 2.6.1.42). Catalysed by branched-chain amino acid aminotransferase: ilvE.

Lysine biosynthesis, succinyl-DAP pathway, aspartate => lysine (module M00016, complete in this genome)
(1) L-Aspartate => 4-Phospho-L-aspartate. ATP + L-Aspartate <=> ADP + 4-Phospho-L-aspartate (R00480, EC 2.7.2.4). Catalysed by aspartate kinase: VFMJ11_0329, VFMJ11_0540, VFMJ11_A1236; bifunctional aspartokinase / homoserine dehydrogenase 1: VFMJ11_2224; bifunctional aspartokinase / homoserine dehydrogenase 2: VFMJ11_2378.
(2) 4-Phospho-L-aspartate => L-Aspartate 4-semialdehyde. L-Aspartate 4-semialdehyde + Orthophosphate + NADP+ <=> 4-Phospho-L-aspartate + NADPH + H+ (R02291, EC 1.2.1.11). Catalysed by aspartate-semialdehyde dehydrogenase: asd_1 (VFMJ11_1765), asd_2 (VFMJ11_1824).
(3) L-Aspartate 4-semialdehyde => (2S,4S)-4-Hydroxy-2,3,4,5-tetrahydrodipicolinate. L-Aspartate 4-semialdehyde + Pyruvate <=> (2S,4S)-4-Hydroxy-2,3,4,5-tetrahydrodipicolinate + H2O (R10147, EC 4.3.3.7). Catalysed by 4-hydroxy-tetrahydrodipicolinate synthase: dapA (VFMJ11_2052).
(4) (2S,4S)-4-Hydroxy-2,3,4,5-tetrahydrodipicolinate => 2,3,4,5-Tetrahydrodipicolinate. 2,3,4,5-Tetrahydrodipicolinate + NAD+ + H2O <=> (2S,4S)-4-Hydroxy-2,3,4,5-tetrahydrodipicolinate + NADH + H+ (R04198, EC 1.17.1.8). Catalysed by 4-hydroxy-tetrahydrodipicolinate reductase: dapB (VFMJ11_0470). Alternatively: 2,3,4,5-Tetrahydrodipicolinate + NADP+ + H2O <=> (2S,4S)-4-Hydroxy-2,3,4,5-tetrahydrodipicolinate + NADPH + H+ (R04199, EC 1.17.1.8). Catalysed by 4-hydroxy-tetrahydrodipicolinate reductase: dapB.
(5) 2,3,4,5-Tetrahydrodipicolinate => N-Succinyl-2-L-amino-6-oxoheptanedioate. Succinyl-CoA + 2,3,4,5-Tetrahydrodipicolinate + H2O <=> CoA + N-Succinyl-2-L-amino-6-oxoheptanedioate (R04365, EC 2.3.1.117). Catalysed by 2,3,4,5-tetrahydropyridine-2,6-dicarboxylate N-succinyltransferase: dapD (VFMJ11_0590).
(6) N-Succinyl-2-L-amino-6-oxoheptanedioate => N-Succinyl-LL-2,6-diaminoheptanedioate. N-Succinyl-LL-2,6-diaminoheptanedioate + 2-Oxoglutarate <=> N-Succinyl-2-L-amino-6-oxoheptanedioate + L-Glutamate (R04475, EC 2.6.1.17). Catalysed by acetylornithine/N-succinyldiaminopimelate aminotransferase: VFMJ11_2396.
(7) N-Succinyl-LL-2,6-diaminoheptanedioate => LL-2,6-Diaminoheptanedioate. N-Succinyl-LL-2,6-diaminoheptanedioate + H2O <=> Succinate + LL-2,6-Diaminoheptanedioate (R02734, EC 3.5.1.18). Catalysed by succinyl-diaminopimelate desuccinylase: dapE (VFMJ11_2048).
(8) LL-2,6-Diaminoheptanedioate <=> meso-2,6-Diaminoheptanedioate (R02735, EC 5.1.1.7). Catalysed by diaminopimelate epimerase: dapF (VFMJ11_2608).
(9) meso-2,6-Diaminoheptanedioate => L-Lysine. meso-2,6-Diaminoheptanedioate <=> L-Lysine + CO2 (R00451, EC 4.1.1.20). Catalysed by diaminopimelate decarboxylase: lysA (VFMJ11_2609).

Methionine biosynthesis, aspartate => homoserine => methionine (module M00017, complete in this genome)
(1) L-Aspartate => 4-Phospho-L-aspartate. Reaction R00480 (VFMJ11_0329, VFMJ11_0540, VFMJ11_A1236, VFMJ11_2224, VFMJ11_2378), as in step 1 of module M00016.
(2) 4-Phospho-L-aspartate => L-Aspartate 4-semialdehyde. Reaction R02291 (asd_1, asd_2), as in step 2 of module M00016.
(3) L-Aspartate 4-semialdehyde => L-Homoserine. L-Homoserine + NAD+ <=> L-Aspartate 4-semialdehyde + NADH + H+ (R01773, EC 1.1.1.3). Catalysed by bifunctional aspartokinase / homoserine dehydrogenase 1: VFMJ11_2224; bifunctional aspartokinase / homoserine dehydrogenase 2: VFMJ11_2378. Alternatively: L-Homoserine + NADP+ <=> L-Aspartate 4-semialdehyde + NADPH + H+ (R01775, EC 1.1.1.3). Catalysed by bifunctional aspartokinase / homoserine dehydrogenase 1: VFMJ11_2224; bifunctional aspartokinase / homoserine dehydrogenase 2: VFMJ11_2378.
(4) L-Homoserine => O-Succinyl-L-homoserine. Succinyl-CoA + L-Homoserine <=> CoA + O-Succinyl-L-homoserine (R01777, EC 2.3.1.46). Catalysed by homoserine O-succinyltransferase/O-acetyltransferase: metA (VFMJ11_2169).
(5) O-Succinyl-L-homoserine => L-Cystathionine. O-Succinyl-L-homoserine + L-Cysteine <=> L-Cystathionine + Succinate (R03260, EC 2.5.1.48). Catalysed by cystathionine gamma-synthase: metB (VFMJ11_2379).
(6) From the product of step 3: L-Homoserine => O-Phospho-L-homoserine. ATP + L-Homoserine <=> ADP + O-Phospho-L-homoserine (R01771, EC 2.7.1.39). Catalysed by homoserine kinase: thrB (VFMJ11_2223).
(7) O-Phospho-L-homoserine => L-Cystathionine. Reaction R13363. No gene is listed for this step.
(8) L-Cystathionine => L-Homocysteine. L-Cystathionine + H2O <=> L-Homocysteine + Ammonia + Pyruvate (R01286, EC 4.4.1.13). Catalysed by cysteine-S-conjugate beta-lyase: metC (VFMJ11_1264); cysteine-S-conjugate beta-lyase: VFMJ11_1332, VFMJ11_1845.
(9) L-Homocysteine => L-Methionine. 5-Methyltetrahydrofolate + L-Homocysteine <=> Tetrahydrofolate + L-Methionine (R00946, EC 2.1.1.13). Catalysed by 5-methyltetrahydrofolate--homocysteine methyltransferase: metH (VFMJ11_0328). Alternatively: 5-Methyltetrahydropteroyltri-L-glutamate + L-Homocysteine <=> Tetrahydropteroyltri-L-glutamate + L-Methionine (R04405, EC 2.1.1.14). Catalysed by 5-methyltetrahydropteroyltriglutamate--homocysteine methyltransferase: metE (VFMJ11_1849).

Histidine biosynthesis, PRPP => histidine (module M00026, complete in this genome)
(1) 5-Phospho-alpha-D-ribose 1-diphosphate => 1-(5-Phospho-D-ribosyl)-ATP. 1-(5-Phospho-D-ribosyl)-ATP + Diphosphate <=> ATP + 5-Phospho-alpha-D-ribose 1-diphosphate (R01071, EC 2.4.2.17). Catalysed by ATP phosphoribosyltransferase: VFMJ11_1095.
(2) 1-(5-Phospho-D-ribosyl)-ATP => Phosphoribosyl-AMP. 1-(5-Phospho-D-ribosyl)-ATP + H2O <=> Phosphoribosyl-AMP + Diphosphate (R04035, EC 3.6.1.31). Catalysed by phosphoribosyl-AMP cyclohydrolase / phosphoribosyl-ATP pyrophosphohydrolase: VFMJ11_1102.
(3) Phosphoribosyl-AMP => 5-(5-Phospho-D-ribosylaminoformimino)-1-(5-phosphoribosyl)-imidazole-4-carboxamide. Phosphoribosyl-AMP + H2O <=> 5-(5-Phospho-D-ribosylaminoformimino)-1-(5-phosphoribosyl)-imidazole-4-carboxamide (R04037, EC 3.5.4.19). Catalysed by phosphoribosyl-AMP cyclohydrolase / phosphoribosyl-ATP pyrophosphohydrolase: VFMJ11_1102.
(4) 5-(5-Phospho-D-ribosylaminoformimino)-1-(5-phosphoribosyl)-imidazole-4-carboxamide <=> N-(5'-Phospho-D-1'-ribulosylformimino)-5-amino-1-(5''-phospho-D-ribosyl)-4-imidazolecarboxamide (R04640, EC 5.3.1.16). Catalysed by phosphoribosylformimino-5-aminoimidazole carboxamide ribotide isomerase: hisA (VFMJ11_1100).
(5) N-(5'-Phospho-D-1'-ribulosylformimino)-5-amino-1-(5''-phospho-D-ribosyl)-4-imidazolecarboxamide => D-erythro-1-(Imidazol-4-yl)glycerol 3-phosphate. N-(5'-Phospho-D-1'-ribulosylformimino)-5-amino-1-(5''-phospho-D-ribosyl)-4-imidazolecarboxamide + L-Glutamine <=> D-erythro-1-(Imidazol-4-yl)glycerol 3-phosphate + 1-(5'-Phosphoribosyl)-5-amino-4-imidazolecarboxamide + L-Glutamate (R04558, EC 4.3.2.10). Catalysed by imidazole glycerol-phosphate synthase subunit HisF: VFMJ11_0178, hisF (VFMJ11_1101); imidazole glycerol-phosphate synthase subunit HisH: VFMJ11_0177, hisH (VFMJ11_1099).
(6) D-erythro-1-(Imidazol-4-yl)glycerol 3-phosphate => 3-(Imidazol-4-yl)-2-oxopropyl phosphate. D-erythro-1-(Imidazol-4-yl)glycerol 3-phosphate <=> 3-(Imidazol-4-yl)-2-oxopropyl phosphate + H2O (R03457, EC 4.2.1.19). Catalysed by imidazoleglycerol-phosphate dehydratase / histidinol-phosphatase: VFMJ11_1098.
(7) 3-(Imidazol-4-yl)-2-oxopropyl phosphate => L-Histidinol phosphate. L-Histidinol phosphate + 2-Oxoglutarate <=> 3-(Imidazol-4-yl)-2-oxopropyl phosphate + L-Glutamate (R03243, EC 2.6.1.9). Catalysed by histidinol-phosphate aminotransferase: hisC (VFMJ11_1097).
(8) L-Histidinol phosphate => L-Histidinol. L-Histidinol phosphate + H2O <=> L-Histidinol + Orthophosphate (R03013, EC 3.1.3.15). Catalysed by imidazoleglycerol-phosphate dehydratase / histidinol-phosphatase: VFMJ11_1098.
(9) L-Histidinol => L-Histidinal. L-Histidinol + NAD+ <=> L-Histidinal + NADH + H+ (R03012, EC 1.1.1.23). Catalysed by histidinol dehydrogenase: hisD (VFMJ11_1096).
(10) L-Histidinal => L-Histidine. L-Histidinal + H2O + NAD+ <=> L-Histidine + NADH + H+ (R01163, EC 1.1.1.23). Catalysed by histidinol dehydrogenase: hisD.

Shikimate pathway, phosphoenolpyruvate + erythrose-4P => chorismate (module M00022, complete in this genome)
(1) Phosphoenolpyruvate + D-Erythrose 4-phosphate => 2-Dehydro-3-deoxy-D-arabino-heptonate 7-phosphate. Phosphoenolpyruvate + D-Erythrose 4-phosphate + H2O <=> 2-Dehydro-3-deoxy-D-arabino-heptonate 7-phosphate + Orthophosphate (R01826, EC 2.5.1.54). Catalysed by 3-deoxy-7-phosphoheptulonate synthase: VFMJ11_0565, VFMJ11_1324, VFMJ11_A0433.
(2) 2-Dehydro-3-deoxy-D-arabino-heptonate 7-phosphate => 3-Dehydroquinate. 2-Dehydro-3-deoxy-D-arabino-heptonate 7-phosphate <=> 3-Dehydroquinate + Orthophosphate (R03083, EC 4.2.3.4). Catalysed by 3-dehydroquinate synthase: aroB (VFMJ11_2403).
(3) 3-Dehydroquinate => 3-Dehydroshikimate. 3-Dehydroquinate <=> 3-Dehydroshikimate + H2O (R03084, EC 4.2.1.10). Catalysed by 3-dehydroquinate dehydratase II: aroQ (VFMJ11_2504).
(4) 3-Dehydroshikimate => Shikimate. Shikimate + NADP+ <=> 3-Dehydroshikimate + NADPH + H+ (R02413, EC 1.1.1.25). Catalysed by shikimate dehydrogenase: aroE (VFMJ11_2666).
(5) Shikimate => Shikimate 3-phosphate. ATP + Shikimate <=> ADP + Shikimate 3-phosphate (R02412, EC 2.7.1.71). Catalysed by shikimate kinase: aroK_1 (VFMJ11_2404).
(6) Shikimate 3-phosphate => 5-O-(1-Carboxyvinyl)-3-phosphoshikimate. Phosphoenolpyruvate + Shikimate 3-phosphate <=> Orthophosphate + 5-O-(1-Carboxyvinyl)-3-phosphoshikimate (R03460, EC 2.5.1.19). Catalysed by 3-phosphoshikimate 1-carboxyvinyltransferase: aroA (VFMJ11_1888).
(7) 5-O-(1-Carboxyvinyl)-3-phosphoshikimate => Chorismate. 5-O-(1-Carboxyvinyl)-3-phosphoshikimate <=> Chorismate + Orthophosphate (R01714, EC 4.2.3.5). Catalysed by chorismate synthase: aroC (VFMJ11_1937).

Tryptophan biosynthesis, chorismate => tryptophan (module M00023, complete in this genome)
(1) Chorismate => Anthranilate. Chorismate + Ammonia <=> Anthranilate + Pyruvate + H2O (R00985, EC 4.1.3.27). Catalysed by anthranilate synthase component I: trpE (VFMJ11_1115); anthranilate synthase component II: VFMJ11_1114. Alternatively: Chorismate + L-Glutamine <=> Anthranilate + Pyruvate + L-Glutamate (R00986, EC 4.1.3.27). Catalysed by anthranilate synthase component I: trpE; anthranilate synthase component II: VFMJ11_1114.
(2) Anthranilate => N-(5-Phospho-D-ribosyl)anthranilate. N-(5-Phospho-D-ribosyl)anthranilate + Diphosphate <=> Anthranilate + 5-Phospho-alpha-D-ribose 1-diphosphate (R01073, EC 2.4.2.18). Catalysed by anthranilate phosphoribosyltransferase: trpD (VFMJ11_1113).
(3) N-(5-Phospho-D-ribosyl)anthranilate <=> 1-(2-Carboxyphenylamino)-1-deoxy-D-ribulose 5-phosphate (R03509, EC 5.3.1.24). Catalysed by indole-3-glycerol phosphate synthase / phosphoribosylanthranilate isomerase: VFMJ11_1112.
(4) 1-(2-Carboxyphenylamino)-1-deoxy-D-ribulose 5-phosphate => Indoleglycerol phosphate. 1-(2-Carboxyphenylamino)-1-deoxy-D-ribulose 5-phosphate <=> Indoleglycerol phosphate + CO2 + H2O (R03508, EC 4.1.1.48). Catalysed by indole-3-glycerol phosphate synthase / phosphoribosylanthranilate isomerase: VFMJ11_1112.
(5) Indoleglycerol phosphate => L-Tryptophan. L-Serine + Indoleglycerol phosphate <=> L-Tryptophan + D-Glyceraldehyde 3-phosphate + H2O (R02722, EC 4.2.1.20). Catalysed by tryptophan synthase alpha chain: trpA (VFMJ11_1110); tryptophan synthase beta chain: trpB (VFMJ11_1111).

Glycolysis, core module involving three-carbon compounds (module M00002, complete in this genome)
(1) Glycerone phosphate <=> D-Glyceraldehyde 3-phosphate. D-Glyceraldehyde 3-phosphate <=> Glycerone phosphate (R01015, EC 5.3.1.1). Catalysed by triosephosphate isomerase (TIM): tpiA (VFMJ11_0197).
(2) D-Glyceraldehyde 3-phosphate <=> 3-Phospho-D-glyceroyl phosphate. D-Glyceraldehyde 3-phosphate + Orthophosphate + NAD+ <=> 3-Phospho-D-glyceroyl phosphate + NADH + H+ (R01061, EC 1.2.1.12). Catalysed by glyceraldehyde 3-phosphate dehydrogenase (phosphorylating): gap_1 (VFMJ11_0951).
(3) 3-Phospho-D-glyceroyl phosphate <=> 3-Phospho-D-glycerate. ATP + 3-Phospho-D-glycerate <=> ADP + 3-Phospho-D-glyceroyl phosphate (R01512, EC 2.7.2.3). Catalysed by phosphoglycerate kinase: pgk (VFMJ11_0442).
(4) 3-Phospho-D-glycerate <=> 2-Phospho-D-glycerate. 2-Phospho-D-glycerate <=> 3-Phospho-D-glycerate (R01518, EC 5.4.2.12). Catalysed by 2,3-bisphosphoglycerate-independent phosphoglycerate mutase: gpmI (VFMJ11_0193).
(5) 2-Phospho-D-glycerate <=> Phosphoenolpyruvate. 2-Phospho-D-glycerate <=> Phosphoenolpyruvate + H2O (R00658, EC 4.2.1.11). Catalysed by enolase 1/2/3: eno (VFMJ11_2181).
(6) Phosphoenolpyruvate => Pyruvate. ATP + Pyruvate <=> ADP + Phosphoenolpyruvate (R00200, EC 2.7.1.40). Catalysed by pyruvate kinase: pyk_1 (VFMJ11_2370), pyk_2 (VFMJ11_A0541).

Ornithine biosynthesis, glutamate => ornithine (module M00028, complete in this genome)
(1) L-Glutamate => N-Acetyl-L-glutamate. Acetyl-CoA + L-Glutamate <=> CoA + N-Acetyl-L-glutamate (R00259, EC 2.3.1.1). Catalysed by argininosuccinate lyase / amino-acid N-acetyltransferase: argH (VFMJ11_2415); amino-acid N-acetyltransferase: argA (VFMJ11_0599).
(2) N-Acetyl-L-glutamate => N-Acetyl-L-glutamate 5-phosphate. ATP + N-Acetyl-L-glutamate <=> ADP + N-Acetyl-L-glutamate 5-phosphate (R02649, EC 2.7.2.8). Catalysed by acetylglutamate kinase: argB (VFMJ11_2417).
(3) N-Acetyl-L-glutamate 5-phosphate => N-Acetyl-L-glutamate 5-semialdehyde. N-Acetyl-L-glutamate 5-semialdehyde + Orthophosphate + NADP+ <=> N-Acetyl-L-glutamate 5-phosphate + NADPH + H+ (R03443, EC 1.2.1.38). Catalysed by N-acetyl-gamma-glutamyl-phosphate reductase: argC (VFMJ11_2418).
(4) N-Acetyl-L-glutamate 5-semialdehyde => N-Acetylornithine. N-Acetylornithine + 2-Oxoglutarate <=> N-Acetyl-L-glutamate 5-semialdehyde + L-Glutamate (R02283, EC 2.6.1.11). Catalysed by acetylornithine/N-succinyldiaminopimelate aminotransferase: VFMJ11_2396.
(5) N-Acetylornithine => L-Ornithine. N-Acetylornithine + H2O <=> Acetate + L-Ornithine (R00669, EC 3.5.1.16). Catalysed by acetylornithine deacetylase: argE (VFMJ11_2419).

Pentose phosphate pathway, non-oxidative phase, fructose-6P => ribose-5P (module M00007, complete in this genome)
(1) D-Fructose 6-phosphate + D-Glyceraldehyde 3-phosphate <=> D-Erythrose 4-phosphate + D-Xylulose 5-phosphate (R01067, EC 2.2.1.1). Catalysed by transketolase: tkt_1 (VFMJ11_0440), tkt_2 (VFMJ11_A0773).
(2) D-Erythrose 4-phosphate + D-Fructose 6-phosphate <=> Sedoheptulose 7-phosphate + D-Glyceraldehyde 3-phosphate. Sedoheptulose 7-phosphate + D-Glyceraldehyde 3-phosphate <=> D-Erythrose 4-phosphate + D-Fructose 6-phosphate (R08575, EC 2.2.1.2). Catalysed by transaldolase: tal (VFMJ11_A0772).
(3) Sedoheptulose 7-phosphate + D-Glyceraldehyde 3-phosphate <=> D-Ribose 5-phosphate + D-Xylulose 5-phosphate (R01641, EC 2.2.1.1). Catalysed by transketolase: tkt_1, tkt_2.
(4) D-Xylulose 5-phosphate <=> D-Ribulose 5-phosphate. D-Ribulose 5-phosphate <=> D-Xylulose 5-phosphate (R01529, EC 5.1.3.1). Catalysed by ribulose-phosphate 3-epimerase: rpe (VFMJ11_2400).
(5) D-Ribulose 5-phosphate <=> D-Ribose 5-phosphate. D-Ribose 5-phosphate <=> D-Ribulose 5-phosphate (R01056, EC 5.3.1.6). Catalysed by ribose 5-phosphate isomerase A: rpiA (VFMJ11_2210).

Serine biosynthesis, glycerate-3P => serine (module M00020, complete in this genome)
(1) 3-Phospho-D-glycerate <=> 3-Phosphonooxypyruvate. 3-Phospho-D-glycerate + NAD+ <=> 3-Phosphonooxypyruvate + NADH + H+ (R01513, EC 1.1.1.95). Catalysed by D-3-phosphoglycerate dehydrogenase / 2-oxoglutarate reductase: VFMJ11_2211.
(2) 3-Phosphonooxypyruvate <=> O-Phospho-L-serine. O-Phospho-L-serine + 2-Oxoglutarate <=> 3-Phosphonooxypyruvate + L-Glutamate (R04173, EC 2.6.1.52). Catalysed by phosphoserine aminotransferase: serC (VFMJ11_0937).
(3) O-Phospho-L-serine => L-Serine. O-Phospho-L-serine + H2O <=> L-Serine + Orthophosphate (R00582, EC 3.1.3.3). Catalysed by phosphoserine phosphatase: VFMJ11_0511.

Phenylalanine biosynthesis, chorismate => phenylpyruvate => phenylalanine (module M00024, complete in this genome)
(1) Chorismate <=> Prephenate (R01715, EC 5.4.99.5). Catalysed by chorismate mutase / prephenate dehydratase: VFMJ11_0573; chorismate mutase / prephenate dehydrogenase: VFMJ11_0566.
(2) Prephenate => Phenylpyruvate. Prephenate <=> Phenylpyruvate + H2O + CO2 (R01373, EC 4.2.1.51, 4.2.1.91). Catalysed by cyclohexadienyl dehydratase: VFMJ11_1348; chorismate mutase / prephenate dehydratase: VFMJ11_0573.
(3) Phenylpyruvate => L-Phenylalanine. L-Phenylalanine + 2-Oxoglutarate <=> Phenylpyruvate + L-Glutamate (R00694, EC 2.6.1.1, 2.6.1.57, 2.6.1.9). Catalysed by aspartate aminotransferase: VFMJ11_A0319; histidinol-phosphate aminotransferase: hisC; aromatic-amino-acid transaminase: VFMJ11_1581.

Tyrosine biosynthesis, chorismate => HPP => tyrosine (module M00025, complete in this genome)
(1) Chorismate => Prephenate. Reaction R01715 (VFMJ11_0573, VFMJ11_0566), as in step 1 of module M00024.
(2) Prephenate => 3-(4-Hydroxyphenyl)pyruvate. Prephenate + NAD+ <=> 3-(4-Hydroxyphenyl)pyruvate + CO2 + NADH + H+ (R01728, EC 1.3.1.12). Catalysed by chorismate mutase / prephenate dehydrogenase: VFMJ11_0566.
(3) 3-(4-Hydroxyphenyl)pyruvate => L-Tyrosine. L-Tyrosine + 2-Oxoglutarate <=> 3-(4-Hydroxyphenyl)pyruvate + L-Glutamate (R00734, EC 2.6.1.1, 2.6.1.57, 2.6.1.9). Catalysed by aspartate aminotransferase: VFMJ11_A0319; histidinol-phosphate aminotransferase: hisC; aromatic-amino-acid transaminase: VFMJ11_1581.

Citrate cycle, first carbon oxidation, oxaloacetate => 2-oxoglutarate (module M00010, complete in this genome)
(1) Oxaloacetate + Acetyl-CoA => Citrate. Citrate + CoA <=> Acetyl-CoA + H2O + Oxaloacetate (R00351, EC 2.3.3.1). Catalysed by citrate synthase: gltA (VFMJ11_0856).
(2) Citrate => Isocitrate. Citrate <=> cis-Aconitate + H2O (R01325, EC 4.2.1.3). Catalysed by aconitate hydratase 2 / 2-methylisocitrate dehydratase: acnB (VFMJ11_2266). Then: Isocitrate <=> cis-Aconitate + H2O (R01900, EC 4.2.1.3). Catalysed by aconitate hydratase 2 / 2-methylisocitrate dehydratase: acnB. Alternatively: Citrate <=> Isocitrate (R01324, EC 4.2.1.3). Catalysed by aconitate hydratase 2 / 2-methylisocitrate dehydratase: acnB.
(3) Isocitrate => 2-Oxoglutarate. Isocitrate + NADP+ <=> Oxalosuccinate + NADPH + H+ (R01899, EC 1.1.1.42). Catalysed by isocitrate dehydrogenase: VFMJ11_1902. Then: Oxalosuccinate <=> 2-Oxoglutarate + CO2 (R00268, EC 1.1.1.42). Catalysed by isocitrate dehydrogenase: VFMJ11_1902. Alternatively: Isocitrate + NADP+ <=> 2-Oxoglutarate + CO2 + NADPH + H+ (R00267, EC 1.1.1.42). Catalysed by isocitrate dehydrogenase: VFMJ11_1902.

Proline biosynthesis, glutamate => proline (module M00015, complete in this genome)
(1) L-Glutamate => L-Glutamyl 5-phosphate. ATP + L-Glutamate <=> ADP + L-Glutamyl 5-phosphate (R00239, EC 2.7.2.11). Catalysed by glutamate 5-kinase: proB (VFMJ11_0759).
(2) L-Glutamyl 5-phosphate => L-Glutamate 5-semialdehyde. L-Glutamate 5-semialdehyde + Orthophosphate + NADP+ <=> L-Glutamyl 5-phosphate + NADPH + H+ (R03313, EC 1.2.1.41). Catalysed by glutamate-5-semialdehyde dehydrogenase: proA (VFMJ11_0760).
(3) L-Glutamate 5-semialdehyde => (S)-1-Pyrroline-5-carboxylate. L-Glutamate 5-semialdehyde <=> (S)-1-Pyrroline-5-carboxylate + H2O (R03314). Non-enzymatic.
(4) (S)-1-Pyrroline-5-carboxylate => L-Proline. L-Proline + NADP+ <=> (S)-1-Pyrroline-5-carboxylate + NADPH + H+ (R01251, EC 1.5.1.2). Catalysed by pyrroline-5-carboxylate reductase: proC (VFMJ11_0429).

Arginine biosynthesis, ornithine => arginine (module M00844, complete in this genome)
(1) Carbamoyl phosphate + L-Ornithine => L-Citrulline. Carbamoyl phosphate + L-Ornithine <=> Orthophosphate + L-Citrulline (R01398, EC 2.1.3.3). Catalysed by ornithine carbamoyltransferase: argF (VFMJ11_0397).
(2) L-Citrulline + L-Aspartate => N-(L-Arginino)succinate. ATP + L-Citrulline + L-Aspartate <=> AMP + Diphosphate + N-(L-Arginino)succinate (R01954, EC 6.3.4.5). Catalysed by argininosuccinate synthase: argG (VFMJ11_2416).
(3) N-(L-Arginino)succinate => L-Arginine + Fumarate. N-(L-Arginino)succinate <=> Fumarate + L-Arginine (R01086, EC 4.3.2.1). Catalysed by argininosuccinate lyase / amino-acid N-acetyltransferase: argH.

Cysteine biosynthesis, serine => cysteine (module M00021, complete in this genome)
(1) L-Serine => O-Acetyl-L-serine. L-Serine + Acetyl-CoA <=> O-Acetyl-L-serine + CoA (R00586, EC 2.3.1.30). Catalysed by serine O-acetyltransferase: VFMJ11_0182, VFMJ11_2468.
(2) O-Acetyl-L-serine + Hydrogen sulfide => L-Cysteine. O-Acetyl-L-serine + Hydrogen sulfide <=> L-Cysteine + Acetate (R00897, EC 2.5.1.47). Catalysed by cysteine synthase: VFMJ11_1682, cysK (VFMJ11_2028).

Isoleucine biosynthesis, pyruvate => 2-oxobutanoate (module M00535, partly present)
(1) Pyruvate => (R)-2-Methylmalate. Reaction R07399. No gene is listed for this step.
(2) (R)-2-Methylmalate => 2-Methylmaleate. (R)-2-Methylmalate <=> 2-Methylmaleate + H2O (R03896, EC 4.2.1.35). Catalysed by 3-isopropylmalate/(R)-2-methylmalate dehydratase large subunit: leuC (VFMJ11_0281); 3-isopropylmalate/(R)-2-methylmalate dehydratase small subunit: leuD (VFMJ11_0280).
(3) 2-Methylmaleate => D-erythro-3-Methylmalate. 2-Methylmaleate + H2O <=> D-erythro-3-Methylmalate (R03898, EC 4.2.1.35). Catalysed by 3-isopropylmalate/(R)-2-methylmalate dehydratase large subunit: leuC; 3-isopropylmalate/(R)-2-methylmalate dehydratase small subunit: leuD.
(4) D-erythro-3-Methylmalate => 2-Oxobutanoate. 2-Oxobutanoate + CO2 + NADH + H+ <=> D-erythro-3-Methylmalate + NAD+ (R00994, EC 1.1.1.85). Catalysed by 3-isopropylmalate dehydrogenase: leuB (VFMJ11_0282).

Cysteine biosynthesis, methionine => cysteine (module M00609, partly present)
(1) L-Methionine => S-Adenosyl-L-methionine. Orthophosphate + Diphosphate + S-Adenosyl-L-methionine <=> ATP + L-Methionine + H2O (R00177, EC 2.5.1.6). Catalysed by S-adenosylmethionine synthetase: metK (VFMJ11_0439).
(2) S-Adenosyl-L-methionine => S-Adenosyl-L-homocysteine. Reaction R10404. No gene is listed for this step.
(3) S-Adenosyl-L-homocysteine => S-Ribosyl-L-homocysteine. S-Adenosyl-L-homocysteine + H2O <=> S-Ribosyl-L-homocysteine + Adenine (R00194, EC 3.2.2.9). Catalysed by adenosylhomocysteine nucleosidase: VFMJ11_1779, mtnN (VFMJ11_2236).
(4) S-Ribosyl-L-homocysteine => L-Homocysteine. S-Ribosyl-L-homocysteine <=> (S)-4,5-Dihydroxypentane-2,3-dione + L-Homocysteine (R01291, EC 4.4.1.21). Catalysed by S-ribosylhomocysteine lyase: luxS (VFMJ11_0557).
(5) L-Homocysteine => L-Cystathionine. Reaction R10305. No gene is listed for this step.
(6) L-Cystathionine => L-Cysteine. Reaction R01001. No gene is listed for this step.

Formaldehyde assimilation, ribulose monophosphate pathway (module M00345, partly present)
(1) D-Ribulose 5-phosphate + Formaldehyde <=> D-arabino-Hex-3-ulose 6-phosphate. Reaction R05338. No gene is listed for this step.
(2) D-arabino-Hex-3-ulose 6-phosphate <=> D-Fructose 6-phosphate. Reaction R05339. No gene is listed for this step.
(3) D-Fructose 6-phosphate <=> D-Fructose 1,6-bisphosphate. ATP + D-Fructose 6-phosphate <=> ADP + D-Fructose 1,6-bisphosphate (R00756, EC 2.7.1.11). Catalysed by 6-phosphofructokinase 1: pfkA (VFMJ11_2462).
(4) D-Fructose 1,6-bisphosphate <=> D-Glyceraldehyde 3-phosphate. D-Fructose 1,6-bisphosphate <=> Glycerone phosphate + D-Glyceraldehyde 3-phosphate (R01068, EC 4.1.2.13). Catalysed by fructose-bisphosphate aldolase, class II: fbaA (VFMJ11_0443).

Further reactions
N-Acetyl-L-citrulline => L-Citrulline. N-Acetyl-L-citrulline + H2O <=> Acetate + L-Citrulline (R09107, EC 3.5.1.16). Catalysed by acetylornithine deacetylase: argE.
L-Threonine => 2-Oxobutanoate. L-Threonine <=> 2-Oxobutanoate + Ammonia (R00996, EC 4.3.1.19). Catalysed by threonine dehydratase: ilvA (VFMJ11_2695).
O-Phospho-L-homoserine => L-Threonine. O-Phospho-L-homoserine + H2O <=> L-Threonine + Orthophosphate (R01466, EC 4.2.3.1). Catalysed by threonine synthase: VFMJ11_1561, thrC (VFMJ11_2222).
Prephenate => L-Arogenate. Oxaloacetate + L-Arogenate <=> L-Aspartate + Prephenate (R01731, EC 2.6.1.57). Catalysed by aromatic-amino-acid transaminase: VFMJ11_1581.
L-Arogenate => L-Phenylalanine. L-Arogenate <=> L-Phenylalanine + H2O + CO2 (R00691, EC 4.2.1.51, 4.2.1.91). Catalysed by cyclohexadienyl dehydratase: VFMJ11_1348; chorismate mutase / prephenate dehydratase: VFMJ11_0573.
D-Ribose 5-phosphate => 5-Phospho-alpha-D-ribose 1-diphosphate. ATP + D-Ribose 5-phosphate <=> AMP + 5-Phospho-alpha-D-ribose 1-diphosphate (R01049, EC 2.7.6.1). Catalysed by ribose-phosphate pyrophosphokinase: VFMJ11_0800.
L-Aspartate 4-semialdehyde => L-2,4-Diaminobutanoate. L-Glutamate + L-Aspartate 4-semialdehyde <=> 2-Oxoglutarate + L-2,4-Diaminobutanoate (R06977, EC 2.6.1.76). Catalysed by diaminobutyrate-2-oxoglutarate transaminase: ectB (VFMJ11_A1234).
3-Methyl-2-oxobutanoic acid => alpha-Isopropylmalate. alpha-Isopropylmalate + CoA <=> Acetyl-CoA + 3-Methyl-2-oxobutanoic acid + H2O (R01213, EC 2.3.3.13). Catalysed by 2-isopropylmalate synthase: leuA (VFMJ11_0283).
alpha-Isopropylmalate => (2R,3S)-3-Isopropylmalate. (2R,3S)-3-Isopropylmalate <=> alpha-Isopropylmalate (R10170, EC 4.2.1.33). Catalysed by 3-isopropylmalate/(R)-2-methylmalate dehydratase large subunit: leuC; 3-isopropylmalate/(R)-2-methylmalate dehydratase small subunit: leuD.
(2R,3S)-3-Isopropylmalate => 4-Methyl-2-oxopentanoate. (2R,3S)-3-Isopropylmalate + NAD+ <=> 4-Methyl-2-oxopentanoate + CO2 + NADH + H+ (R10052, EC 1.1.1.85). Catalysed by 3-isopropylmalate dehydrogenase: leuB.
L-Aspartate <=> Oxaloacetate. L-Aspartate + 2-Oxoglutarate <=> Oxaloacetate + L-Glutamate (R00355, EC 2.6.1.1). Catalysed by aspartate aminotransferase: VFMJ11_A0319.
L-Aspartate => L-Asparagine. ATP + L-Aspartate + L-Glutamine + H2O <=> AMP + Diphosphate + L-Asparagine + L-Glutamate (R00578, EC 6.3.5.4). Catalysed by asparagine synthase (glutamine-hydrolysing): asnB (VFMJ11_0842).
L-Glutamate => L-Glutamine. ATP + L-Glutamate + Ammonia <=> ADP + Orthophosphate + L-Glutamine (R00253, EC 6.3.1.2). Catalysed by glutamine synthetase: glnA (VFMJ11_0096).
L-Glutamine => L-Glutamate. 2 L-Glutamate + NADP+ <=> L-Glutamine + 2-Oxoglutarate + NADPH + H+ (R00114, EC 1.4.1.13). Catalysed by glutamate synthase (NADPH) large chain: VFMJ11_2230; glutamate synthase (NADPH) small chain: VFMJ11_2231.
L-Threonine <=> Glycine. L-Threonine <=> Glycine + Acetaldehyde (R00751, EC 4.1.2.48). Catalysed by threonine aldolase: VFMJ11_A0544.
Glycine <=> L-Serine. 5,10-Methylenetetrahydrofolate + Glycine + H2O <=> Tetrahydrofolate + L-Serine (R00945, EC 2.1.2.1). Catalysed by glycine hydroxymethyltransferase: glyA (VFMJ11_0715).
L-Serine => Pyruvate. L-Serine <=> Pyruvate + Ammonia (R00220, EC 4.3.1.17, 4.3.1.19). Catalysed by L-serine dehydratase: VFMJ11_1252, VFMJ11_A1088; threonine dehydratase: ilvA.
2-Oxoglutarate <=> L-Glutamate. L-Alanine + 2-Oxoglutarate <=> Pyruvate + L-Glutamate (R00258, EC 2.6.1.2). Catalysed by alanine-synthesizing transaminase: VFMJ11_1798.
(S)-1-Pyrroline-5-carboxylate => L-Proline. L-Proline + NAD+ <=> (S)-1-Pyrroline-5-carboxylate + NADH + H+ (R01248, EC 1.5.1.2). Catalysed by pyrroline-5-carboxylate reductase: proC.
O-Phospho-L-serine => L-Cysteine. O-Phospho-L-serine + Hydrogen sulfide <=> L-Cysteine + Orthophosphate (R07274, EC 2.5.1.47). Catalysed by cysteine synthase: VFMJ11_1682, cysK.
L-Histidinol => L-Histidine. L-Histidinol + 2 NAD+ + H2O <=> L-Histidine + 2 NADH + 2 H+ (R01158, EC 1.1.1.23). Catalysed by histidinol dehydrogenase: hisD.
L-Leucine <=> 4-Methyl-2-oxopentanoate. L-Leucine + 2-Oxoglutarate <=> 4-Methyl-2-oxopentanoate + L-Glutamate (R01090, EC 2.6.1.42). Catalysed by branched-chain amino acid aminotransferase: ilvE.

Modules complete in this genome
Valine/isoleucine biosynthesis, pyruvate => valine / 2-oxobutanoate => isoleucine (M00019)
Serine biosynthesis, glycerate-3P => serine (M00020)
Cysteine biosynthesis, serine => cysteine (M00021)
Shikimate pathway, phosphoenolpyruvate + erythrose-4P => chorismate (M00022)
Tryptophan biosynthesis, chorismate => tryptophan (M00023)
Phenylalanine biosynthesis, chorismate => phenylpyruvate => phenylalanine (M00024)
Tyrosine biosynthesis, chorismate => HPP => tyrosine (M00025)
Histidine biosynthesis, PRPP => histidine (M00026)
Ornithine biosynthesis, glutamate => ornithine (M00028)
Ectoine biosynthesis, aspartate => ectoine (M00033)
Citrate cycle, first carbon oxidation, oxaloacetate => 2-oxoglutarate (M00010)
Glycolysis, core module involving three-carbon compounds (M00002)
PRPP biosynthesis, ribose-5P => PRPP (M00005)
Pentose phosphate pathway, non-oxidative phase, fructose-6P => ribose-5P (M00007)
Proline biosynthesis, glutamate => proline (M00015)
Lysine biosynthesis, succinyl-DAP pathway, aspartate => lysine (M00016)
Methionine biosynthesis, aspartate => homoserine => methionine (M00017)
Threonine biosynthesis, aspartate => homoserine => threonine (M00018)
Isoleucine biosynthesis, threonine => 2-oxobutanoate => isoleucine (M00570)
Leucine biosynthesis, 2-oxoisovalerate => 2-oxoisocaproate (M00432)
Arginine biosynthesis, ornithine => arginine (M00844)
